# Phenylalanine metabolism - rtea
KEGG pathway rtea00360
Organism: rtea
Genes are placed on KEGG's reference pathway by orthology. The organism may not use every step.
Class: Metabolism > Amino acid metabolism

Reactions:
- trans-3-Hydroxycinnamate => trans-2,3-Dihydroxycinnamate. trans-3-Hydroxycinnamate + Oxygen + NADH + H+ <=> trans-2,3-Dihydroxycinnamate + H2O + NAD+ (R06787, EC 1.14.13.127). Catalysed by 3-(3-hydroxy-phenyl)propionate hydroxylase: HK414_16260, HK414_17665.
- Phenylacetyl-CoA => 2-(1,2-Epoxy-1,2-dihydrophenyl)acetyl-CoA. Phenylacetyl-CoA + Oxygen + NADPH + H+ <=> 2-(1,2-Epoxy-1,2-dihydrophenyl)acetyl-CoA + H2O + NADP+ (R09838, EC 1.14.13.149). Catalysed by ring-1,2-phenylacetyl-CoA epoxidase subunit PaaA: paaA (HK414_26380).
- 5-Carboxy-2-pentenoyl-CoA => (3S)-3-Hydroxyadipyl-CoA. 5-Carboxy-2-pentenoyl-CoA + H2O <=> (3S)-3-Hydroxyadipyl-CoA (R06942, EC 4.2.1.17). Catalysed by enoyl-CoA hydratase: HK414_03685.
- 3-(3-Hydroxyphenyl)propanoic acid => 3-(2,3-Dihydroxyphenyl)propanoate. 3-(3-Hydroxyphenyl)propanoic acid + Oxygen + NADH + H+ <=> 3-(2,3-Dihydroxyphenyl)propanoate + H2O + NAD+ (R06786, EC 1.14.13.127). Catalysed by 3-(3-hydroxy-phenyl)propionate hydroxylase: HK414_16260, HK414_17665.
- D-Phenylalanine => Phenylpyruvate. D-Phenylalanine + H2O + Quinone <=> Phenylpyruvate + Ammonia + Hydroquinone (R01374, EC 1.4.5.1). Catalysed by D-amino-acid dehydrogenase: HK414_00640, HK414_12410.
- Phenylpyruvate => 2-Hydroxyphenylacetate. Phenylpyruvate + Oxygen <=> 2-Hydroxyphenylacetate + CO2 (R01372, EC 1.13.11.27). Catalysed by 4-hydroxyphenylpyruvate dioxygenase: HK414_11955.
